Arginine and proline metabolism in Mediterranea massiliensis (metagenomic species pangenome msp_0211)
Subsystem of Gut microbiome atlas model msp_0211, a genome-scale metabolic model of Mediterranea massiliensis (metagenomic species pangenome msp_0211). It holds 25 reactions.
The model file names no subsystems; reactions are grouped by the subsystem or pathway that their identifiers have in BiGG, VMH, KEGG or MetaCyc, so a group may be only a fragment of its pathway.

1. L-Arginine carboxy-lyase (rxn00405), EC 4.1.1.19
   L-Arginine + H+ → CO2 + Agmatine  (cytosol)

2. Agmatine iminohydrolase (rxn01029), EC 3.5.3.12
   H2O + Agmatine → NH3 + N-Carbamoylputrescine  (cytosol)

3. N-Carbamoylputrescine amidohydrolase (rxn00853), EC 3.5.1.53
   H2O + 2 H+ + N-Carbamoylputrescine → CO2 + NH3 + Putrescine  (cytosol)

4. Acetyl-CoA:alkane-alpha,omega-diamine N-acetyltransferase (rxn00855), EC 2.3.1.57
   Acetyl-CoA + Putrescine → CoA + H+ + N-Acetylputrescine  (cytosol)

5. N2-Acetyl-L-ornithine amidohydrolase (rxn00469), EC 3.5.1.14, 3.5.1.16
   H2O + N-Acetylornithine → Acetate + Ornithine  (cytosol)

6. L-Ornithine:2-oxo-acid aminotransferase (rxn00467), EC 2.6.1.13
   2-Oxoglutarate + Ornithine ⇌ L-Glutamate + L-Glutamate5-semialdehyde  (cytosol)

7. ATP:L-glutamate 5-phosphotransferase (rxn00179), EC 2.7.2.11
   ATP + L-Glutamate + H+ ⇌ ADP + L-Glutamyl 5-phosphate  (cytosol)

8. L-Glutamate-5-semialdehyde:NADP+ 5-oxidoreductase (phosphorylationg) (rxn02373), EC 1.2.1.41
   NADP + Phosphate + L-Glutamate5-semialdehyde ⇌ NADPH + L-Glutamyl 5-phosphate  (cytosol)

9. N2-Acetyl-L-ornithine:2-oxoglutarate aminotransferase (rxn01637), EC 2.6.1.11
   2-Oxoglutarate + N-Acetylornithine ⇌ L-Glutamate + 2-Acetamido-5-oxopentanoate  (cytosol)

10. N-Acetyl-L-glutamate-5-semialdehyde:NADP+ 5-oxidoreductase (rxn02465), EC 1.2.1.38
   NADP + Phosphate + 2-Acetamido-5-oxopentanoate ⇌ NADPH + n-acetylglutamyl-phosphate  (cytosol)

11. ATP:N-acetyl-L-glutamate 5-phosphotransferase (rxn01917), EC 2.7.2.8
   ATP + H+ + N-Acetyl-L-glutamate ⇌ ADP + n-acetylglutamyl-phosphate  (cytosol)

12. L-Proline:NAD+ 5-oxidoreductase (rxn00929), EC 1.5.1.2
   NAD + L-Proline ⇌ NADH + H+ + 1-Pyrroline-5-carboxylate  (cytosol)

13. L-Proline:NADP+ 5-oxidoreductase (rxn00931), EC 1.5.1.2
   NADP + L-Proline ⇌ NADPH + H+ + 1-Pyrroline-5-carboxylate  (cytosol)

14. 4-Aminobutyraldehyde:NAD+ oxidoreductase (rxn01459), EC 1.2.1.3
   H2O + NADP + 4-Aminobutanal → NADPH + 2 H+ + GABA  (cytosol)

15. L-Histidine:4-aminobutanoate ligase (AMP-forming) (rxn01463), EC 6.3.2.11
   ATP + L-Histidine + GABA → PPi + AMP + Homocarnosine  (cytosol)

16. alpha-Aminobutyryl histidine hydrolase (rxn01464), EC 3.4.13.3
   H2O + Homocarnosine ⇌ L-Histidine + GABA  (cytosol)

17. 4-aminobutanal:NAD+ 1-oxidoreductase (rxn01851), EC 1.2.1.19, 1.2.1.3
   H2O + NAD + 4-Aminobutanal → NADH + 2 H+ + GABA  (cytosol)

18. 5-Aminopentanoate:lipoate oxidoreductase (cyclizing) (rxn02029), EC 1.4.1.12, 1.21.4.1
   H+ + D-Proline + Dihydrolipoate → 5-Aminopentanoate + Lipoate  (cytosol)

19. 4-Guanidinobutanamide amidohydrolase (rxn02275), EC 3.5.1.4
   H2O + 4-Guanidinobutanamide → NH3 + 4-Guanidinobutanoate  (cytosol)

20. trans-4-Hydroxy-L-proline:NAD+ 5-oxidoreductase (rxn02356), EC 1.5.1.2, 1.5.1.12
   NAD + trans-4-Hydroxy-L-proline ⇌ NADH + H+ + 3-Hydroxy-L-1-pyrroline-5-carboxylate  (cytosol)

21. trans-4-Hydroxy-L-proline:NADP+ 5-oxidoreductase (rxn02358), EC 1.5.1.2, 1.5.1.12
   NADP + trans-4-Hydroxy-L-proline ⇌ NADPH + H+ + 3-Hydroxy-L-1-pyrroline-5-carboxylate  (cytosol)

22. N-succinyl-L-glutamate 5-semialdehyde:NAD+ oxidoreductase (rxn03422), EC 1.2.1.71
   H2O + NAD + N-Succinyl-L-glutamate 5-semialdehyde → NADH + 2 H+ + N-Succinyl-L-glutamate  (cytosol)

23. N4-Acetylaminobutanal:NAD+ oxidoreductase (rxn03423), EC 1.2.1.3
   H2O + NAD + N4-Acetylaminobutanal → NADH + 2 H+ + 4-Acetamidobutanoate  (cytosol)

24. L-arginine:pyruvate aminotransferase (rxn11731), EC 2.6.1.84
   Pyruvate + L-Arginine ⇌ L-Alanine + 2-Oxo-5-guanidinopentanoate  (cytosol)

25. carbamoyl-phosphate:N2-succinyl-L-ornithine carbamoyltransferase (rxn14372), EC 2.1.3.11
   Carbamoylphosphate + N2-Succinyl-L-ornithine ⇌ Phosphate + N-Succinyl-L-citrulline  (cytosol)